L-arabinose degradation I in an organism or community that the file does not name
Subsystem of B_thetaiotaomicron_VPI5482 (cumbof/muODE), a genome-scale metabolic model of an organism or community that the file does not name. It holds 4 reactions and 2 genes.

- L-Arabinose <-> L-Ribulose in the cytosol. L-Arabinose aldose-ketose-isomerase (EC 5.3.1.4), encoded by NC_004663_1_359.
- beta-L-Arabinose <-> L-Ribulose in the cytosol. L-Arabinose aldose-ketose-isomerase (EC 5.3.1.4), encoded by NC_004663_1_359.
- alpha-L-Arabinose <-> L-Ribulose in the cytosol. L-Arabinose aldose-ketose-isomerase (EC 5.3.1.4), encoded by NC_004663_1_359.
- L-ribulose-5-phosphate <-> D-Xylulose5-phosphate in the cytosol. L-ribulose-5-phosphate 4-epimerase (EC 5.1.3.4), encoded by NC_004663_1_361.

Genes: NC_004663_1_359, NC_004663_1_361